MAP (karthikraman/pathwayanalyser): Exchange and demand reactions
Organism: an organism or community that the file does not name
24 reactions.

Boundary reactions, default, both ways: coenzyme-A; apo-AcpM; ADP; [acyl-carrier-protein]; AccB; biotin; ATP; pyrophosphate; AMP; BCCP-biotin; HCO3-; phosphate; H+; acetyl-CoA; ACP-FAS; CO2; NADPH; NADP; H2O; NADH; NAD; S-adenosyl-L-methionine; S-adenosyl-L-homocysteine; mycolate-biomass.